# De Novo Triacylglycerol Biosynthesis TG(14:1(9Z)/14:0/18:2(9Z,12Z)) (SMP0020647, PW021522)

Organism: Homo sapiens
Category: Metabolite Pathway / Metabolic

## Summary
A triglyceride (TG, triacylglycerol, TAG, or triacylglyceride) is an ester derived from glycerol and three fatty acids. Triglycerides are the main constituents of body fat in humans and other animals, as well as vegetable fat. They are also present in the blood to enable the bidirectional transference of adipose fat and blood glucose from the liver, and are a major component of human skin oils. (Wikipedia) De novo biosynthesis of triglycerides is also known as the phosphatidic acid pathway, and it is mainly associated with the liver and adipose tissue. All membrane-localized enzymes are coloured dark green in the image. First, dihydroxyacetone phosphate (or glycerone phosphate) from glycolysis is used by the cytosolic enzyme glycerol-3-phosphate dehydrogenase [NAD(+)] to synthesize sn-glycerol 3-phosphate. Second, the mitochondrial outer membrane enzyme glycerol-3-phosphate acyltransferase esterifies an acyl-group to the sn-1 position of sn-glycerol 3-phosphate to form 1-acyl-sn-glycerol 3-phosphate (lysophosphatidic acid or LPA). The next three steps are localized to the endoplasmic reticulum membrane. The enzyme 1-acyl-sn-glycerol-3-phosphate acyltransferase converts LPA into phosphatidic acid (1,2-diacyl-sn-glycerol 3-phosphate) by esterifying an acyl-group to the sn-2 position of the glycerol backbone. Next, magnesium-dependent phosphatidate phosphatase catalyzes the conversion of phosphatidic acid into diacylglycerol. Last, the enzyme diacylglycerol O-acyltransferase synthesizes triacylglycerol from diacylglycerol and a fatty acyl-CoA.

## Reactions and transport
1. NADH + Dihydroxyacetone phosphate + Hydrogen Ion => NAD + Glycerol 3-phosphate; enzyme: Glycerol-3-phosphate dehydrogenase [NAD(+)], cytoplasmic (GPD1)
2. Myristoleoyl-CoA + Glycerol 3-phosphate => Coenzyme A + LPA(14:1(9Z)/0:0); enzyme: Glycerol-3-phosphate acyltransferase 1, mitochondrial (GPAM)
3. LPA(14:1(9Z)/0:0) + Tetradecanoyl-CoA => Coenzyme A + PA(14:1(9Z)/14:0); enzyme: 1-acyl-sn-glycerol-3-phosphate acyltransferase alpha (AGPAT1)
4. Water + PA(14:1(9Z)/14:0) => DG(14:1(9Z)/14:0/0:0) + Phosphate; enzyme: Phosphatidate phosphatase LPIN1 (LPIN1)
5. Linoleoyl-CoA + DG(14:1(9Z)/14:0/0:0) => TG(14:1(9Z)/14:0/18:2(9Z,12Z)) + Coenzyme A; enzyme: Diacylglycerol O-acyltransferase 1 (DGAT1)

## Linked pathways
Glycolysis via Dihydroxyacetone phosphate

## Proteins
Glycerol-3-phosphate acyltransferase 1, mitochondrial (GPAM, Q9HCL2); Glycerol-3-phosphate dehydrogenase [NAD(+)], cytoplasmic (GPD1, P21695); 1-acyl-sn-glycerol-3-phosphate acyltransferase alpha (AGPAT1, Q99943); Diacylglycerol O-acyltransferase 1 (DGAT1, O75907); Phosphatidate phosphatase LPIN1 (LPIN1, Q14693)

## Metabolites
Coenzyme A; DG(14:1(9Z)/14:0/0:0); Dihydroxyacetone phosphate; Glycerol 3-phosphate; Hydrogen Ion; LPA(14:1(9Z)/0:0); Linoleoyl-CoA; Myristoleoyl-CoA; NAD; NADH; PA(14:1(9Z)/14:0); Phosphate; TG(14:1(9Z)/14:0/18:2(9Z,12Z)); Tetradecanoyl-CoA; Water

## References
PMID 18238778, PMID 21873652, PMID 16214399, PMID 8944226, PMID 24549054, PMID 7772607, PMID 14702039, PMID 17974005